One subsystem of Path2Models BMID000000141954, a genome-scale metabolic model of Salmonella typhimurium (strain 4/74): 47 reactions and 87 genes.
The model assigns no subsystems; reactions are grouped by the KEGG pathway of their KEGG reaction, so a group may be only a fragment of its pathway. Arrows are two-way because the pipeline did not curate directions.

1. D-fructose-1,6-bisphosphate D-glyceraldehyde-3-phosphate-lyase (glycerone-phosphate-forming), EC 4.1.2.13
   D-fructofuranose 1,6-bisphosphate(4-) <-> D-glyceraldehyde 3-phosphate + glycerone phosphate  (intracellular)
   Genes: STM474_2228 or STM474_3215 or MetaCyc_GH9O_692_MONOMER or MetaCyc_GH9O_880_MONOMER or MetaCyc_GH9O_3619_MONOMER or MetaCyc_GH9O_3816_MONOMER or MetaCyc_GH9O_4688_MONOMER or MetaCyc_GH9O_4971_MONOMER or MetaCyc_GH9O_5042_MONOMER

2. D-glyceraldehyde-3-phosphate:NAD+ oxidoreductase (phosphorylating), EC 1.2.1.12, 1.2.1.13, 1.2.1.59
   H(+) + NADH(2-) + 3-phosphonato-D-glyceroyl phosphate(4-) <-> D-glyceraldehyde 3-phosphate + NAD(+) + phosphate  (intracellular)
   Genes: STM474_1294 or MetaCyc_GH9O_3818_MONOMER

3. D-glyceraldehyde-3-phosphate aldose-ketose-isomerase, EC 5.3.1.1
   glycerone phosphate <-> D-glyceraldehyde 3-phosphate  (intracellular)
   Genes: STM474_4263 or MetaCyc_GH9O_5045_MONOMER

4. D-glyceraldehyde-3-phosphate:NADP+ oxidoreductase (phosphorylating), EC 1.2.1.13, 1.2.1.59
   H(+) + 3-phosphonato-D-glyceroyl phosphate(4-) + NADPH <-> NADP(+) + D-glyceraldehyde 3-phosphate + phosphate  (intracellular)
   Genes: STM474_1294

5. Ethanol:NADP+ oxidoreductase, EC 1.1.1.1, 1.1.1.184, 1.1.1.191, 1.1.1.2, 1.1.1.21, 1.1.1.215, 1.1.1.263, 1.1.1.265, 1.1.1.283, 1.1.1.71, 1.1.1.72, 1.1.1.79, 1.1.1.91
   H(+) + NADPH + acetaldehyde <-> ethanol + NADP(+)  (intracellular)
   Genes: STM474_1580 or STM474_1639 or STM474_1766 or STM474_2564

6. ethanol:NAD+ oxidoreductase, EC 1.1.1.1, 1.1.1.6, 1.1.1.71, 1.1.1.78
   H(+) + NADH(2-) + acetaldehyde <-> ethanol + NAD(+)  (intracellular)
   Genes: STM474_1580 or STM474_1639 or STM474_1766 or STM474_2564 or MetaCyc_GH9O_1491_MONOMER or MetaCyc_GH9O_1728_MONOMER or MetaCyc_GH9O_2684_MONOMER

7. ethanol:cytochrome c oxidoreductase, EC 1.1.2.8
   2 H(+) + 2 ferrocytochrome c + acetaldehyde <-> 2 ferricytochrome c + ethanol  (intracellular)
   Genes: STM474_1580 or STM474_1639 or STM474_1766 or STM474_2564

8. ethanol:cytochrome c oxidoreductase, EC 1.1.2.7
   2 H(+) + 2 a reduced cytochrome cL + acetaldehyde <-> ethanol + 2 Cytochrome cL  (intracellular)
   Genes: STM474_1580 or STM474_1639 or STM474_1766 or STM474_2564

9. enzyme N6-(dihydrolipoyl)lysine:NAD+ oxidoreductase, EC 1.8.1.4
   H(+) + NADH(2-) + Enzyme N6-(lipoyl)lysine <-> dihydrolipoylprotein + NAD(+)  (intracellular)
   Genes: STM474_0162 or STM474_0759 or STM474_0760 or STM474_0160 or STM474_0161

10. acetyl-CoA:enzyme N6-(dihydrolipoyl)lysine S-acetyltransferase, EC 2.3.1.12
   dihydrolipoylprotein + acetyl-CoA(4-) <-> CoA + [Dihydrolipoyllysine-residue acetyltransferase] S-acetyldihydrolipoyllysine  (intracellular)
   Genes: STM474_0161 or STM474_0160 or STM474_0162

11. R03270, EC 1.2.4.1
   H(+) + [Dihydrolipoyllysine-residue acetyltransferase] S-acetyldihydrolipoyllysine + Thiamine diphosphate <-> 2-Hydroxyethyl-ThPP + Enzyme N6-(lipoyl)lysine  (intracellular)
   Genes: STM474_0160 or STM474_0161 or STM474_0162

12. pyruvate:thiamin diphosphate acetaldehydetransferase (decarboxylating), EC 1.2.4.1, 2.2.1.6, 4.1.1.1
   H(+) + H(+) + pyruvate + Thiamine diphosphate <-> CO(2) + 2-Hydroxyethyl-ThPP  (intracellular)
   Genes: STM474_0160 or STM474_0122 or STM474_0123 or STM474_3969 or STM474_3970 or STM474_4079 or STM474_4080 or STM474_0161 or STM474_0162 or MetaCyc_GH9O_188_MONOMER or MetaCyc_GH9O_2586_MONOMER

13. ATP:oxaloacetate carboxy-lyase (transphosphorylating;phosphoenolpyruvate-forming), EC 4.1.1.49
   CO(2) + ADP + phosphoenolpyruvate <-> ATP + oxaloacetate  (intracellular)
   Genes: STM474_3667 or STM474_4303 or MetaCyc_GH9O_4345_MONOMER or MetaCyc_GH9O_5094_MONOMER

14. GTP:oxaloacetate carboxy-lyase (adding GTP;phosphoenolpyruvate-forming), EC 4.1.1.32
   H(+) + oxaloacetate + GTP <-> CO(2) + GDP(2-) + phosphoenolpyruvate  (intracellular)
   Genes: STM474_3667 or STM474_4303 or MetaCyc_GH9O_4345_MONOMER or MetaCyc_GH9O_5094_MONOMER

15. pyruvate:ferredoxin 2-oxidoreductase (CoA-acetylating), EC 1.2.7.-, 1.2.7.1
   H(+) + CO(2) + reduced ferredoxin + acetyl-CoA(4-) <-> CoA + oxidized ferredoxin + pyruvate  (intracellular)
   Genes: STM474_0160 or STM474_0161 or STM474_0162 or STM474_0868 or STM474_0959 or STM474_3395 or STM474_4298 or STM474_1663

16. ATP:pyruvate 2-O-phosphotransferase, EC 2.7.1.40
   pyruvate + ATP <-> H(+) + ADP + phosphoenolpyruvate  (intracellular)
   Genes: STM474_1382 or STM474_1920 or STM474_2628 or STM474_1354 or MetaCyc_GH9O_1276_MONOMER or MetaCyc_GH9O_1948_MONOMER

17. 2-phospho-D-glycerate hydro-lyase (phosphoenolpyruvate-forming), EC 4.2.1.11
   H2O + phosphoenolpyruvate <-> 2-phospho-D-glycerate  (intracellular)
   Genes: STM474_3096 or MetaCyc_GH9O_3656_MONOMER

18. 2-Phospho-D-glycerate 2,3-phosphomutase, EC 5.4.2.1, 5.4.2.4
   3-phospho-D-glycerate <-> 2-phospho-D-glycerate  (intracellular)
   Genes: STM474_0797 or STM474_3877 or STM474_4791 or MetaCyc_GH9O_2747_MONOMER or MetaCyc_GH9O_4590_MONOMER or MetaCyc_GH9O_5752_MONOMER

19. ITP:oxaloacetate carboxy-lyase (adding ITP; phosphoenolpyruvate-forming), EC 4.1.1.32, 4.1.1.49
   H(+) + CO(2) + phosphoenolpyruvate + IDP <-> ITP(3-) + oxaloacetate  (intracellular)
   Genes: STM474_3667 or STM474_4303

20. (S)-Lactate:NAD+ oxidoreductase, EC 1.1.1.27
   H(+) + NADH(2-) + pyruvate <-> (S)-lactate + NAD(+)  (intracellular)
   Genes: STM474_3866 or MetaCyc_GH9O_4579_MONOMER

21. Acetaldehyde:NAD+ oxidoreductase, EC 1.17.1.4, 1.2.1.18, 1.2.1.19, 1.2.1.21, 1.2.1.22, 1.2.1.24, 1.2.1.28, 1.2.1.3, 1.2.1.31, 1.2.1.32, 1.2.1.36, 1.2.1.39, 1.2.1.41, 1.2.1.46, 1.2.1.47, 1.2.1.48, 1.2.1.5, 1.2.1.69, 1.2.1.8, 1.5.1.12
   H2O + acetaldehyde + NAD(+) <-> 2 H(+) + NADH(2-) + acetate  (intracellular)

22. Acetate:CoA ligase (AMP-forming), EC 6.2.1.1
   diphosphate(3-) + AMP + acetyl-CoA(4-) <-> CoA + acetate + ATP  (intracellular)
   Genes: STM474_4471 or MetaCyc_GH9O_5259_MONOMER

23. Acetate:CoA ligase (ADP-forming), EC 6.2.1.13
   CoA + acetate + ATP <-> acetyl-CoA(4-) + ADP + phosphate  (intracellular)
   Genes: STM474_4471 or MetaCyc_GH9O_5259_MONOMER

24. ATP:D-fructose-6-phosphate 1-phosphotransferase, EC 2.7.1.11
   H(+) + D-fructofuranose 1,6-bisphosphate(4-) + ADP <-> ATP + beta-D-fructofuranose 6-phosphate(2-)  (intracellular)
   Genes: STM474_1331 or STM474_3411 or STM474_4244 or STM474_4267 or STM474_4612 or MetaCyc_GH9O_2011_MONOMER or MetaCyc_GH9O_5024_MONOMER

25. D-Fructose-1,6-bisphosphate 1-phosphohydrolase, EC 3.1.3.11
   H2O + D-fructofuranose 1,6-bisphosphate(4-) <-> beta-D-fructofuranose 6-phosphate(2-) + phosphate  (intracellular)
   Genes: STM474_4267 or STM474_4612 or STM474_1331 or STM474_3411 or STM474_4244 or MetaCyc_GH9O_5050_MONOMER or MetaCyc_GH9O_5545_MONOMER

26. alpha-D-Glucose 6-phosphate ketol-isomerase, EC 5.3.1.9
   beta-D-fructofuranose 6-phosphate(2-) <-> alpha-D-glucose 6-phosphate(2-)  (intracellular)
   Genes: STM474_2892 or STM474_4415 or MetaCyc_GH9O_5189_MONOMER

27. Protein-N(pai)-phosphohistidine:sugar N(pai)-phosphotransferase, EC 2.7.1.69
   2 H(+) + alpha-D-glucose 6-phosphate(2-) + Protein histidine <-> D-glucopyranose + Protein N(pi)-phospho-L-histidine  (intracellular)
   Genes: STM474_1200 or STM474_2536

28. Protein-N(pai)-phosphohistidine:sugar N(pai)-phosphotransferase, EC 2.7.1.69
   2 H(+) + arbutin 6-phosphate + Protein histidine <-> hydroquinone O-beta-D-glucopyranoside + Protein N(pi)-phospho-L-histidine  (intracellular)
   Genes: STM474_2536

29. Protein-N(pai)-phosphohistidine:sugar N(pai)-phosphotransferase, EC 2.7.1.69
   2 H(+) + salicin-6-phosphate + Protein histidine <-> salicin + Protein N(pi)-phospho-L-histidine  (intracellular)
   Genes: STM474_2536

30. alpha-D-Glucose 1-phosphate 1,6-phosphomutase, EC 5.4.2.10, 5.4.2.2, 5.4.2.5, 5.4.2.6, 5.4.2.8
   alpha-D-glucose 6-phosphate(2-) <-> alpha-D-glucose 1-phosphate(2-)  (intracellular)
   Genes: STM474_0719 or MetaCyc_GH9O_2836_MONOMER

31. alpha-D-glucose-1-phosphate phosphohydrolase, EC 3.1.3.10
   H2O + alpha-D-glucose 1-phosphate(2-) <-> phosphate + alpha-D-glucose  (intracellular)
   Genes: STM474_1110

32. D-glucose 1-epimerase, EC 5.1.3.3
   beta-D-glucose <-> alpha-D-glucose  (intracellular)
   Genes: STM474_0798 or MetaCyc_GH9O_2745_MONOMER

33. ATP:alpha-D-glucose 6-phosphotransferase, EC 2.7.1.1, 2.7.1.2
   H(+) + alpha-D-glucose 6-phosphate(2-) + ADP <-> ATP + alpha-D-glucose  (intracellular)
   Genes: STM474_2504

34. alpha-D-Glucose 6-phosphate phosphohydrolase, EC 3.1.3.9
   H2O + alpha-D-glucose 6-phosphate(2-) <-> phosphate + alpha-D-glucose  (intracellular)
   Genes: STM474_2504

35. Polyphosphate:D-glucose 6-phosphotransferase, EC 2.7.1.63
   an oligophosphate + alpha-D-glucose <-> an oligophosphate + alpha-D-glucose 6-phosphate(2-)  (intracellular)
   Genes: STM474_2504

36. Polyphosphate:D-glucose 6-phosphotransferase, EC 2.7.1.63
   beta-D-glucose + an oligophosphate <-> an oligophosphate + beta-D-glucose 6-phosphate(2-)  (intracellular)
   Genes: STM474_2504

37. D-glucose-6-phosphate aldose-ketose-isomerase, EC 5.3.1.9
   beta-D-fructofuranose 6-phosphate(2-) <-> beta-D-glucose 6-phosphate(2-)  (intracellular)
   Genes: STM474_2892 or STM474_4415 or MetaCyc_GH9O_5189_MONOMER

38. ATP:beta-D-glucose 6-phosphotransferase, EC 2.7.1.1, 2.7.1.2
   H(+) + beta-D-glucose 6-phosphate(2-) + ADP <-> beta-D-glucose + ATP  (intracellular)
   Genes: STM474_2504 or MetaCyc_GH9O_555_MONOMER

39. ADP:D-glucose 6-phosphotransferase, EC 2.7.1.147
   H(+) + AMP + beta-D-glucose 6-phosphate(2-) <-> beta-D-glucose + ADP  (intracellular)
   Genes: STM474_2504

40. alpha-D-Glucose 6-phosphate ketol-isomerase, EC 5.1.3.15, 5.3.1.9
   alpha-D-glucose 6-phosphate(2-) <-> beta-D-glucose 6-phosphate(2-)  (intracellular)
   Genes: STM474_2892 or STM474_4415 or STM474_1293

41. Arbutin 6-phosphate glucohydrolase, EC 3.2.1.86
   H2O + arbutin 6-phosphate <-> hydroquinone + beta-D-glucose 6-phosphate(2-)  (intracellular)
   Genes: STM474_1321 or STM474_3198 or STM474_3949

42. Salicin 6-phosphate glucohydrolase, EC 3.2.1.86
   H2O + salicin-6-phosphate <-> salicyl alcohol + beta-D-glucose 6-phosphate(2-)  (intracellular)
   Genes: STM474_1321 or STM474_3198 or STM474_3949

43. ADP:D-glucose 6-phosphotransferase, EC 2.7.1.147
   H(+) + AMP + alpha-D-glucose 6-phosphate(2-) <-> ADP + alpha-D-glucose  (intracellular)
   Genes: STM474_2504

44. D-Glucose-1-phosphate:D-glucose-1-phosphate 6-phosphotransferase, EC 2.7.1.41
   alpha-D-glucose 1,6-bisphosphate(4-) + alpha-D-glucose <-> 2 alpha-D-glucose 1-phosphate(2-)  (intracellular)
   Genes: STM474_1110

45. ADP:D-fructose-6-phosphate 1-phosphotransferase, EC 2.7.1.146
   H(+) + AMP + D-fructofuranose 1,6-bisphosphate(4-) <-> ADP + beta-D-fructofuranose 6-phosphate(2-)  (intracellular)
   Genes: STM474_1331 or STM474_3411 or STM474_4244 or STM474_4267 or STM474_4612

46. 3-phospho-D-glycerate 1,2-phosphomutase, EC 5.4.2.1, 5.4.2.4
   H(+) + 2,3-bisphosphonato-D-glycerate(5-) <-> 3-phosphonato-D-glyceroyl phosphate(4-)  (intracellular)
   Genes: MetaCyc_GH9O_2747_MONOMER or MetaCyc_GH9O_4590_MONOMER

47. ATP:3-phospho-D-glycerate 1-phosphotransferase, EC 2.7.2.3
   3-phosphonato-D-glyceroyl phosphate(4-) + ADP <-> 3-phospho-D-glycerate + ATP  (intracellular)
   Genes: STM474_3216 or MetaCyc_GH9O_3817_MONOMER

Subsystem: Glycolysis / Gluconeogenesis